Pathway: Carbon fixation in photosynthetic organisms - Francisella tularensis subsp. tularensis SCHU S4 NR-28534
KEGG pathway ftq00710
Organism: Francisella tularensis subsp. tularensis SCHU S4 NR-28534 (Prokaryotes > Bacteria > other Gammaproteobacteria > Francisella)
Derived from the reference map by orthology, which does not show that the pathway is active here.
Class: Metabolism > Energy metabolism

Reductive pentose phosphate cycle (Calvin cycle) (module M00165, partly present):
Step 1: CO2 + D-Ribulose 1,5-bisphosphate => 3-Phospho-D-glycerate. Reaction R00024. No gene is listed for this step.
Step 2: 3-Phospho-D-glycerate => 3-Phospho-D-glyceroyl phosphate. ATP + 3-Phospho-D-glycerate <=> ADP + 3-Phospho-D-glyceroyl phosphate (R01512, EC 2.7.2.3). Catalysed by phosphoglycerate kinase: pgk (RO31_1600).
Step 3: 3-Phospho-D-glyceroyl phosphate => D-Glyceraldehyde 3-phosphate. D-Glyceraldehyde 3-phosphate + Orthophosphate + NAD+ <=> 3-Phospho-D-glyceroyl phosphate + NADH + H+ (R01061, EC 1.2.1.12). Catalysed by glyceraldehyde 3-phosphate dehydrogenase (phosphorylating): gap (RO31_1601).
Step 4: D-Glyceraldehyde 3-phosphate <=> Glycerone phosphate (R01015, EC 5.3.1.1). Catalysed by triosephosphate isomerase (TIM): tpiA (RO31_0085).
Step 5: D-Glyceraldehyde 3-phosphate + Glycerone phosphate => D-Fructose 1,6-bisphosphate. D-Fructose 1,6-bisphosphate <=> Glycerone phosphate + D-Glyceraldehyde 3-phosphate (R01068, EC 4.1.2.13). Catalysed by fructose-bisphosphate aldolase, class II: fba (RO31_1598).
Step 6: D-Fructose 1,6-bisphosphate => D-Fructose 6-phosphate. D-Fructose 1,6-bisphosphate + H2O <=> D-Fructose 6-phosphate + Orthophosphate (R00762, EC 3.1.3.11). Catalysed by fructose-1,6-bisphosphatase II: glpX (RO31_1918).
Step 7: D-Fructose 6-phosphate + D-Glyceraldehyde 3-phosphate <=> D-Erythrose 4-phosphate + D-Xylulose 5-phosphate (R01067, EC 2.2.1.1). Catalysed by transketolase: tkt (RO31_1602).
Step 8: D-Erythrose 4-phosphate + Glycerone phosphate => Sedoheptulose 1,7-bisphosphate. Sedoheptulose 1,7-bisphosphate <=> Glycerone phosphate + D-Erythrose 4-phosphate (R01829, EC 4.1.2.13). Catalysed by fructose-bisphosphate aldolase, class II: fba.
Step 9: From the product of step 7: D-Erythrose 4-phosphate + D-Fructose 6-phosphate => Sedoheptulose 7-phosphate + D-Glyceraldehyde 3-phosphate. Sedoheptulose 7-phosphate + D-Glyceraldehyde 3-phosphate <=> D-Erythrose 4-phosphate + D-Fructose 6-phosphate (R08575, EC 2.2.1.2). Catalysed by transaldolase: tal (RO31_1267).
Step 10: From the product of step 8: Sedoheptulose 1,7-bisphosphate => Sedoheptulose 7-phosphate. Reaction R01845. No gene is listed for this step.
Step 11: Sedoheptulose 7-phosphate + D-Glyceraldehyde 3-phosphate <=> D-Ribose 5-phosphate + D-Xylulose 5-phosphate (R01641, EC 2.2.1.1). Catalysed by transketolase: tkt.
Step 12: D-Ribose 5-phosphate <=> D-Ribulose 5-phosphate (R01056, EC 5.3.1.6). Catalysed by ribose 5-phosphate isomerase A: rpiA (RO31_1410).
Step 13: From the product of step 11: D-Xylulose 5-phosphate => D-Ribulose 5-phosphate. D-Ribulose 5-phosphate <=> D-Xylulose 5-phosphate (R01529, EC 5.1.3.1). Catalysed by ribulose-phosphate 3-epimerase: rpe (RO31_0906).
Step 14: D-Ribulose 5-phosphate => D-Ribulose 1,5-bisphosphate. Reaction R01523. No gene is listed for this step.

Further reactions:
- Oxaloacetate => (S)-Malate. (S)-Malate + NAD+ <=> Oxaloacetate + NADH + H+ (R00342, EC 1.1.1.37). Catalysed by malate dehydrogenase: mdh (RO31_0610).
- Pyruvate => Phosphoenolpyruvate. ATP + Pyruvate + Orthophosphate <=> AMP + Phosphoenolpyruvate + Diphosphate (R00206, EC 2.7.9.1). Catalysed by pyruvate, orthophosphate dikinase: RO31_0285, RO31_0286.
- Oxaloacetate => Phosphoenolpyruvate. ATP + Oxaloacetate <=> ADP + Phosphoenolpyruvate + CO2 (R00341, EC 4.1.1.49). Catalysed by phosphoenolpyruvate carboxykinase (ATP): RO31_0509.
